Pathway: Glycine, serine and threonine metabolism - Staphylococcus aureus 04-02981 (MRSA)
KEGG pathway suy00260
Organism: Staphylococcus aureus 04-02981 (MRSA) (Prokaryotes > Bacteria > Bacilli > Staphylococcus)
Projected from a reference pathway through KEGG orthologs, so not all of it need apply to this organism.
Class: Metabolism > Amino acid metabolism

## Threonine biosynthesis, aspartate => homoserine => threonine (module M00018, complete in this genome)
1. L-Aspartate => 4-Phospho-L-aspartate. ATP + L-Aspartate <=> ADP + 4-Phospho-L-aspartate (R00480, EC 2.7.2.4). Catalysed by aspartate kinase: SA2981_1282, lysC (SA2981_1347).
2. 4-Phospho-L-aspartate => L-Aspartate 4-semialdehyde. L-Aspartate 4-semialdehyde + Orthophosphate + NADP+ <=> 4-Phospho-L-aspartate + NADPH + H+ (R02291, EC 1.2.1.11). Catalysed by aspartate-semialdehyde dehydrogenase: asd (SA2981_1348).
3. L-Aspartate 4-semialdehyde <=> L-Homoserine. L-Homoserine + NAD+ <=> L-Aspartate 4-semialdehyde + NADH + H+ (R01773, EC 1.1.1.3). Catalysed by homoserine dehydrogenase: dhoM (SA2981_1283). Alternatively: L-Homoserine + NADP+ <=> L-Aspartate 4-semialdehyde + NADPH + H+ (R01775, EC 1.1.1.3). Catalysed by homoserine dehydrogenase: dhoM.
4. L-Homoserine => O-Phospho-L-homoserine. ATP + L-Homoserine <=> ADP + O-Phospho-L-homoserine (R01771, EC 2.7.1.39). Catalysed by homoserine kinase: thrB (SA2981_1285).
5. O-Phospho-L-homoserine => L-Threonine. O-Phospho-L-homoserine + H2O <=> L-Threonine + Orthophosphate (R01466, EC 4.2.3.1). Catalysed by threonine synthase: thrC (SA2981_1284).

## Betaine biosynthesis, choline => betaine (module M00555, complete in this genome)
1. Choline => Betaine aldehyde. Choline + Acceptor <=> Betaine aldehyde + Reduced acceptor (R01025, EC 1.1.99.1). Catalysed by choline dehydrogenase: betA (SA2981_2550).
2. Betaine aldehyde => Betaine. Betaine aldehyde + NAD+ + H2O <=> Betaine + NADH + 2 H+ (R02565, EC 1.2.1.8). Catalysed by betaine-aldehyde dehydrogenase: gbsA (SA2981_2551). Alternatively: Betaine aldehyde + NADP+ + H2O <=> Betaine + NADPH + 2 H+ (R02566, EC 1.2.1.8). Catalysed by betaine-aldehyde dehydrogenase: gbsA.

## Glycine cleavage system (module M00621, complete in this genome)
1. Glycine + Lipoylprotein <=> [Protein]-S8-aminomethyldihydrolipoyllysine + CO2 (R03425, EC 1.4.4.2). Catalysed by glycine cleavage system P protein (glycine dehydrogenase) subunit 1: SA2981_1494; glycine cleavage system P protein (glycine dehydrogenase) subunit 2: SA2981_1493.
2. [Protein]-S8-aminomethyldihydrolipoyllysine + Tetrahydrofolate <=> Dihydrolipoylprotein + 5,10-Methylenetetrahydrofolate + Ammonia (R04125, EC 2.1.2.10). Catalysed by glycine cleavage system T protein (aminomethyltransferase): SA2981_1495.
3. Dihydrolipoylprotein => Lipoylprotein. Dihydrolipoylprotein + NAD+ <=> Lipoylprotein + NADH + H+ (R03815, EC 1.8.1.4). Catalysed by dihydrolipoyl dehydrogenase: pdhD (SA2981_1053), SA2981_1477.
4. From the substrate of step 2: Glycine + Tetrahydrofolate => Ammonia + 5,10-Methylenetetrahydrofolate. Glycine + Tetrahydrofolate + NAD+ <=> 5,10-Methylenetetrahydrofolate + Ammonia + CO2 + NADH + H+ (R01221, EC 1.4.1.27). Catalysed by glycine cleavage system P protein (glycine dehydrogenase) subunit 1: SA2981_1494; glycine cleavage system P protein (glycine dehydrogenase) subunit 2: SA2981_1493; dihydrolipoyl dehydrogenase: pdhD, SA2981_1477; glycine cleavage system T protein (aminomethyltransferase): SA2981_1495; glycine cleavage system H protein: SA2981_0788.

## Further reactions
  Glycine <=> L-Serine. 5,10-Methylenetetrahydrofolate + Glycine + H2O <=> Tetrahydrofolate + L-Serine (R00945, EC 2.1.2.1). Catalysed by glycine hydroxymethyltransferase: glyA (SA2981_2053).
  L-Serine => Pyruvate. L-Serine <=> Pyruvate + Ammonia (R00220, EC 4.3.1.17, 4.3.1.19). Catalysed by L-serine dehydratase: SA2981_2466, SA2981_2467; threonine dehydratase: ilvA (SA2981_1393), ilvA (SA2981_2002).
  3-Phospho-D-glycerate <=> 3-Phosphonooxypyruvate. 3-Phospho-D-glycerate + NAD+ <=> 3-Phosphonooxypyruvate + NADH + H+ (R01513, EC 1.1.1.95). Catalysed by D-3-phosphoglycerate dehydrogenase / 2-oxoglutarate reductase: serA (SA2981_1682).
  L-Cystathionine <=> L-Cysteine. L-Cystathionine + H2O <=> L-Cysteine + Ammonia + 2-Oxobutanoate (R01001, EC 4.4.1.1). Catalysed by cystathionine gamma-lyase / homocysteine desulfhydrase: metB (SA2981_0436).
  L-Threonine <=> Glycine. L-Threonine <=> Glycine + Acetaldehyde (R00751, EC 4.1.2.48). Catalysed by threonine aldolase: SA2981_1271.
  Glycine <=> L-2-Amino-3-oxobutanoic acid. Acetyl-CoA + Glycine <=> CoA + L-2-Amino-3-oxobutanoic acid (R00371, EC 2.3.1.29). Catalysed by glycine C-acetyltransferase: SA2981_0527.
  Glycine <=> L-Allothreonine. L-Allothreonine <=> Glycine + Acetaldehyde (R06171, EC 4.1.2.48). Catalysed by threonine aldolase: SA2981_1271.
  L-Threonine => 2-Oxobutanoate. L-Threonine <=> 2-Oxobutanoate + Ammonia (R00996, EC 4.3.1.19). Catalysed by threonine dehydratase: ilvA.
  L-Serine => L-Tryptophan. L-Serine + Indoleglycerol phosphate <=> L-Tryptophan + D-Glyceraldehyde 3-phosphate + H2O (R02722, EC 4.2.1.20). Catalysed by tryptophan synthase alpha chain: trpA (SA2981_1327); tryptophan synthase beta chain: trpB (SA2981_1326).
  D-Glycerate => 2-Phospho-D-glycerate. D-Glycerate + ATP <=> 2-Phospho-D-glycerate + ADP (R08572, EC 2.7.1.165). Catalysed by glycerate 2-kinase: SA2981_0720, SA2981_2369.
  2-Phospho-D-glycerate <=> 3-Phospho-D-glycerate (R01518, EC 5.4.2.11, 5.4.2.12). Catalysed by 2,3-bisphosphoglycerate-dependent phosphoglycerate mutase: SA2981_0375, pgm (SA2981_2353); 2,3-bisphosphoglycerate-independent phosphoglycerate mutase: pgm (SA2981_0753).

## Modules complete in this genome
  Threonine biosynthesis, aspartate => homoserine => threonine (M00018)
  Betaine biosynthesis, choline => betaine (M00555)
  Glycine cleavage system (M00621)
